One subsystem of 211110.3 (emmamglass/PATHGENN), a genome-scale metabolic model of Streptococcus agalactiae NEM316: 3 reactions and 2 genes.
The model file names no subsystems; reactions are grouped by the subsystem or pathway that their identifiers have in BiGG, VMH, KEGG or MetaCyc, so a group may be only a fragment of its pathway.
Gene identifiers with a prefix, such as san:gbs1289, appear to be sequence matches in KEGG and can belong to other species.

1. HISTIDPHOS-RXN, EC 3.1.3.15
   L-histidinol-phosphate + H2O → L-Histidinol + Phosphate  (cytosol)
   Genes: san:gbs1289

2. GLUTAMIDOTRANS-RXN, EC 2.4.2.-, 4.1.3.-, 4.3.2.10
   phosphoribulosylformimino-AICAR-phosphate + L-Glutamine → D-erythro-imidazol-glycerol-phosphate + L-Glutamate + H+ + AICAR  (cytosol)
   Genes: rsy:RSUY_05230

3. L-Histidine Carboxy-Lyase (Histamine-Forming), EC 4.1.1.22, 4.1.1.28
   H+ + L-Histidine → Histamine + CO2  (cytosol)

Subsystem: Histidine metabolism